Propanoate metabolism in Levilactobacillus brevis KB290
Subsystem of Lactobacillus brevis KB290 (Tjmoutinho/Lactobacillus), a genome-scale metabolic model of Levilactobacillus brevis KB290. It holds 7 reactions and 11 genes.
The model file names no subsystems; reactions are grouped by the subsystem or pathway that their identifiers have in BiGG, VMH, KEGG or MetaCyc, so a group may be only a fragment of its pathway.

reaction | equation | compartment | EC | gene rule | PMID
Propane-1,2-diol hydro-lyase | 1,2-Propanediol => H2O + Propanal | cytosol | 4.2.1.28 | 1001583_._3_._peg_._1526 or 1001583_._3_._peg_._1524 or 1001583_._3_._peg_._1525 | -
Propane-1,3-diol:NAD+ 1-oxidoreductase | NADH + H+ + Propanal <=> NAD + Optal | cytosol | 1.1.1.1, 1.1.1.202 | 1001583_._3_._peg_._2238 | -
ATP:propanoate phosphotransferase | ATP + Propionate <=> ADP + Propionyl phosphate | cytosol | 2.7.2.1, 2.7.2.15 | (1001583_._3_._peg_._123 or 1001583_._3_._peg_._867) or 1001583_._3_._peg_._1512 | -
propanoyl-CoA:phosphate propanoyltransferase | Phosphate + Propionyl-CoA <=> CoA + Propionyl phosphate | cytosol | 2.3.1.-, 2.3.1.222, 2.3.1.8 | 1001583_._3_._peg_._674 | -
(S)-Methylmalonyl-CoA hydrolase | H2O + D-methylmalonyl-CoA <=> CoA + H+ + Methylmalonate | cytosol | 3.1.2.17 | 1001583_._3_._peg_._2359 | -
2-Hydroxybutyrate:NAD+ oxidoreductase | NAD + 2-Hydroxybutyrate <=> NADH + H+ + 2-Oxobutyrate | cytosol | 1.1.1.27 | 1001583_._3_._peg_._1335 or 1001583_._3_._peg_._524 | -
propanoyl-CoA:formate C-propanoyltransferase | CoA + 2-Oxobutyrate => Formate + Propionyl-CoA | cytosol | 2.3.1.-, 2.3.1.54 | - | -